LNT-DEGRADATION in an organism or community that the file does not name
Subsystem of Onthocola_B_stercoravium_corn_gapFilled_adapted (ParkinsonLab/Chicken_microbiome), a genome-scale metabolic model of an organism or community that the file does not name. It holds 4 reactions and 2 genes.

- H2O [cytosol] + ATP [cytosol] + LACT [extracellular space] -> Phosphate [cytosol] + H+ [cytosol] + ADP [cytosol] + LACT [cytosol]. ATP phosphohydrolase (disaccharide-importing) (EC 3.6.3.18), encoded by k141_188_601_1647.
- H2O [cytosol] + ATP [cytosol] + Amylotriose [extracellular space] -> Phosphate [cytosol] + H+ [cytosol] + ADP [cytosol] + Amylotriose [cytosol]. ATP phosphohydrolase (disaccharide-importing) (EC 7.5.2.1, 3.6.3.19), encoded by k141_188_601_1647. MetaNetX MNXR101358.
- H2O [cytosol] + ATP [cytosol] + TRHL [extracellular space] -> Phosphate [cytosol] + H+ [cytosol] + ADP [cytosol] + TRHL [cytosol]. ATP phosphohydrolase (disaccharide-importing) (EC 3.6.3.18), encoded by k141_188_619_1563.
- H2O [cytosol] + ATP [cytosol] + Stachyose [extracellular space] -> Phosphate [cytosol] + H+ [cytosol] + ADP [cytosol] + Stachyose [cytosol]. ATP phosphohydrolase (disaccharide-importing) (EC 3.6.3.18), encoded by k141_188_601_1647.